Pathway: Metabolic pathways - Brachyspira hampsonii (part 2 of 5)
KEGG pathway bhp01100
Organism: Brachyspira hampsonii (Prokaryotes > Bacteria > Spirochaetota > Brachyspira)
Genes are placed on KEGG's reference pathway by orthology. The organism may not use every step.

## GDP-Man biosynthesis, Fru-6P => GDP-Man (module M01000, complete in this genome)
(1) D-Fructose 6-phosphate <=> D-Mannose 6-phosphate. D-Mannose 6-phosphate <=> D-Fructose 6-phosphate (R00772, EC 5.3.1.8). Catalysed by mannose-6-phosphate isomerase: BHAMNSH16_01590.
(2) D-Mannose 6-phosphate <=> D-Mannose 1-phosphate (R01818, EC 5.4.2.8). Catalysed by phosphomannomutase: BHAMNSH16_11610.
(3) D-Mannose 1-phosphate <=> GDP-mannose. GTP + D-Mannose 1-phosphate <=> Diphosphate + GDP-mannose (R00885, EC 2.7.7.13). Catalysed by mannose-1-phosphate guanylyltransferase: BHAMNSH16_05210.

## Phosphate acetyltransferase-acetate kinase pathway, acetyl-CoA => acetate (module M00579, complete in this genome)
(1) Acetyl-CoA <=> Acetyl phosphate. Acetyl-CoA + Orthophosphate <=> CoA + Acetyl phosphate (R00230, EC 2.3.1.8). Catalysed by phosphate acetyltransferase: BHAMNSH16_13645.
(2) Acetyl phosphate <=> Acetate. ATP + Acetate <=> ADP + Acetyl phosphate (R00315, EC 2.7.2.1). Catalysed by acetate kinase: BHAMNSH16_01725.

## CAM (Crassulacean acid metabolism), light (module M00169, complete in this genome)
(1) (S)-Malate <=> Pyruvate + CO2. (S)-Malate + NADP+ <=> Pyruvate + CO2 + NADPH + H+ (R00216, EC 1.1.1.40). Catalysed by malate dehydrogenase (oxaloacetate-decarboxylating)(NADP+): BHAMNSH16_06305.
(2) Pyruvate <=> Phosphoenolpyruvate. ATP + Pyruvate + Orthophosphate <=> AMP + Phosphoenolpyruvate + Diphosphate (R00206, EC 2.7.9.1). Catalysed by pyruvate, orthophosphate dikinase: BHAMNSH16_10555.

## GDP-L-Fuc biosynthesis, GDP-Man => GDP-L-Fuc (module M01016, complete in this genome)
(1) GDP-mannose <=> GDP-4-dehydro-6-deoxy-D-mannose. GDP-mannose <=> GDP-4-dehydro-6-deoxy-D-mannose + H2O (R00888, EC 4.2.1.47). Catalysed by GDPmannose 4,6-dehydratase: BHAMNSH16_01945, BHAMNSH16_06900.
(2) GDP-4-dehydro-6-deoxy-D-mannose <=> GDP-L-fucose. GDP-L-fucose + NADP+ <=> GDP-4-dehydro-6-deoxy-D-mannose + NADPH + H+ (R05692, EC 1.1.1.271). Catalysed by GDP-L-fucose synthase: BHAMNSH16_01950, BHAMNSH16_06890.

## De novo purine biosynthesis, PRPP + glutamine => IMP (module M00048, partly present)
(1) 5-Phospho-alpha-D-ribose 1-diphosphate + L-Glutamine <=> 5-Phosphoribosylamine. 5-Phosphoribosylamine + Diphosphate + L-Glutamate <=> L-Glutamine + 5-Phospho-alpha-D-ribose 1-diphosphate + H2O (R01072, EC 2.4.2.14). Catalysed by amidophosphoribosyltransferase: BHAMNSH16_03770.
(2) 5-Phosphoribosylamine <=> 5'-Phosphoribosylglycinamide. ATP + 5-Phosphoribosylamine + Glycine <=> ADP + Orthophosphate + 5'-Phosphoribosylglycinamide (R04144, EC 6.3.4.13). Catalysed by phosphoribosylamine---glycine ligase: BHAMNSH16_11165.
(3) 5'-Phosphoribosylglycinamide <=> 5'-Phosphoribosyl-N-formylglycinamide. 10-Formyltetrahydrofolate + 5'-Phosphoribosylglycinamide <=> Tetrahydrofolate + 5'-Phosphoribosyl-N-formylglycinamide (R04325, EC 2.1.2.2). Catalysed by phosphoribosylglycinamide formyltransferase 1: BHAMNSH16_09380.
(4) 5'-Phosphoribosyl-N-formylglycinamide <=> 2-(Formamido)-N1-(5'-phosphoribosyl)acetamidine. ATP + 5'-Phosphoribosyl-N-formylglycinamide + L-Glutamine + H2O <=> ADP + Orthophosphate + 2-(Formamido)-N1-(5'-phosphoribosyl)acetamidine + L-Glutamate (R04463, EC 6.3.5.3). Catalysed by phosphoribosylformylglycinamidine synthase: BHAMNSH16_04000.
(5) 2-(Formamido)-N1-(5'-phosphoribosyl)acetamidine <=> Aminoimidazole ribotide. ATP + 2-(Formamido)-N1-(5'-phosphoribosyl)acetamidine <=> ADP + Orthophosphate + Aminoimidazole ribotide (R04208, EC 6.3.3.1). Catalysed by phosphoribosylformylglycinamidine cyclo-ligase: BHAMNSH16_09375.
(6) Aminoimidazole ribotide <=> 5-Carboxyamino-1-(5-phospho-D-ribosyl)imidazole. Reaction R07404. No gene is listed for this step.
(7) 5-Carboxyamino-1-(5-phospho-D-ribosyl)imidazole <=> 1-(5-Phospho-D-ribosyl)-5-amino-4-imidazolecarboxylate (R07405, EC 5.4.99.18). Catalysed by 5-(carboxyamino)imidazole ribonucleotide mutase: BHAMNSH16_03785.
(8) 1-(5-Phospho-D-ribosyl)-5-amino-4-imidazolecarboxylate <=> 1-(5'-Phosphoribosyl)-5-amino-4-(N-succinocarboxamide)-imidazole. ATP + 1-(5-Phospho-D-ribosyl)-5-amino-4-imidazolecarboxylate + L-Aspartate <=> ADP + Orthophosphate + 1-(5'-Phosphoribosyl)-5-amino-4-(N-succinocarboxamide)-imidazole (R04591, EC 6.3.2.6). Catalysed by phosphoribosylaminoimidazole-succinocarboxamide synthase: BHAMNSH16_03780.
(9) 1-(5'-Phosphoribosyl)-5-amino-4-(N-succinocarboxamide)-imidazole <=> 1-(5'-Phosphoribosyl)-5-amino-4-imidazolecarboxamide. 1-(5'-Phosphoribosyl)-5-amino-4-(N-succinocarboxamide)-imidazole <=> Fumarate + 1-(5'-Phosphoribosyl)-5-amino-4-imidazolecarboxamide (R04559, EC 4.3.2.2). Catalysed by adenylosuccinate lyase: BHAMNSH16_00060.
(10) 1-(5'-Phosphoribosyl)-5-amino-4-imidazolecarboxamide <=> 1-(5'-Phosphoribosyl)-5-formamido-4-imidazolecarboxamide. 10-Formyltetrahydrofolate + 1-(5'-Phosphoribosyl)-5-amino-4-imidazolecarboxamide <=> Tetrahydrofolate + 1-(5'-Phosphoribosyl)-5-formamido-4-imidazolecarboxamide (R04560, EC 2.1.2.3). Catalysed by phosphoribosylaminoimidazolecarboxamide formyltransferase / IMP cyclohydrolase: BHAMNSH16_10890.
(11) 1-(5'-Phosphoribosyl)-5-formamido-4-imidazolecarboxamide <=> IMP. IMP + H2O <=> 1-(5'-Phosphoribosyl)-5-formamido-4-imidazolecarboxamide (R01127, EC 3.5.4.10). Catalysed by phosphoribosylaminoimidazolecarboxamide formyltransferase / IMP cyclohydrolase: BHAMNSH16_10890.

## Valine/isoleucine biosynthesis, pyruvate => valine / 2-oxobutanoate => isoleucine (module M00019, partly present)
(1) Pyruvate <=> (S)-2-Acetolactate. (S)-2-Acetolactate + CO2 <=> 2 Pyruvate (R00226, EC 2.2.1.6). Catalysed by acetolactate synthase I/II/III large subunit: BHAMNSH16_03295; acetolactate synthase I/III small subunit: BHAMNSH16_03290.
(2) (S)-2-Acetolactate <=> 3-Hydroxy-3-methyl-2-oxobutanoic acid (R05071, EC 1.1.1.86). Catalysed by ketol-acid reductoisomerase: BHAMNSH16_03285.
(3) 3-Hydroxy-3-methyl-2-oxobutanoic acid => (R)-2,3-Dihydroxy-3-methylbutanoate. (R)-2,3-Dihydroxy-3-methylbutanoate + NADP+ <=> 3-Hydroxy-3-methyl-2-oxobutanoic acid + NADPH + H+ (R04440, EC 1.1.1.86). Catalysed by ketol-acid reductoisomerase: BHAMNSH16_03285.
* Alternative to steps 2-3: (S)-2-Acetolactate => (R)-2,3-Dihydroxy-3-methylbutanoate. (R)-2,3-Dihydroxy-3-methylbutanoate + NADP+ <=> (S)-2-Acetolactate + NADPH + H+ (R04439, EC 1.1.1.86). Catalysed by ketol-acid reductoisomerase: BHAMNSH16_03285.
(4) (R)-2,3-Dihydroxy-3-methylbutanoate <=> 3-Methyl-2-oxobutanoic acid. (R)-2,3-Dihydroxy-3-methylbutanoate <=> 3-Methyl-2-oxobutanoic acid + H2O (R04441, EC 4.2.1.9). Catalysed by dihydroxy-acid dehydratase: BHAMNSH16_01450.
(5) 3-Methyl-2-oxobutanoic acid <=> L-Valine. Reaction R01214. No gene is listed for this step.
(6) New starting compound: 2-Oxobutanoate <=> (S)-2-Aceto-2-hydroxybutanoate. Pyruvate + 2-Oxobutanoate <=> (S)-2-Aceto-2-hydroxybutanoate + CO2 (R08648, EC 2.2.1.6). Catalysed by acetolactate synthase I/II/III large subunit: BHAMNSH16_03295; acetolactate synthase I/III small subunit: BHAMNSH16_03290.
(7) (S)-2-Aceto-2-hydroxybutanoate <=> (R)-3-Hydroxy-3-methyl-2-oxopentanoate (R05069, EC 1.1.1.86). Catalysed by ketol-acid reductoisomerase: BHAMNSH16_03285.
(8) (R)-3-Hydroxy-3-methyl-2-oxopentanoate => (R)-2,3-Dihydroxy-3-methylpentanoate. (R)-2,3-Dihydroxy-3-methylpentanoate + NADP+ <=> (R)-3-Hydroxy-3-methyl-2-oxopentanoate + NADPH + H+ (R05068, EC 1.1.1.86). Catalysed by ketol-acid reductoisomerase: BHAMNSH16_03285.
(9) (R)-2,3-Dihydroxy-3-methylpentanoate <=> (S)-3-Methyl-2-oxopentanoic acid. (R)-2,3-Dihydroxy-3-methylpentanoate <=> (S)-3-Methyl-2-oxopentanoic acid + H2O (R05070, EC 4.2.1.9). Catalysed by dihydroxy-acid dehydratase: BHAMNSH16_01450.
(10) (S)-3-Methyl-2-oxopentanoic acid <=> L-Isoleucine. Reaction R02199. No gene is listed for this step.

## Lysine biosynthesis, acetyl-DAP pathway, aspartate => lysine (module M00525, partly present)
(1) L-Aspartate <=> 4-Phospho-L-aspartate. Reaction R00480 (BHAMNSH16_06810), as in step 1 of module M00018.
(2) 4-Phospho-L-aspartate <=> L-Aspartate 4-semialdehyde. Reaction R02291 (BHAMNSH16_06510), as in step 2 of module M00018.
(3) L-Aspartate 4-semialdehyde <=> (2S,4S)-4-Hydroxy-2,3,4,5-tetrahydrodipicolinate. L-Aspartate 4-semialdehyde + Pyruvate <=> (2S,4S)-4-Hydroxy-2,3,4,5-tetrahydrodipicolinate + H2O (R10147, EC 4.3.3.7). Catalysed by 4-hydroxy-tetrahydrodipicolinate synthase: BHAMNSH16_09675.
(4) (2S,4S)-4-Hydroxy-2,3,4,5-tetrahydrodipicolinate <=> 2,3,4,5-Tetrahydrodipicolinate. 2,3,4,5-Tetrahydrodipicolinate + NAD+ + H2O <=> (2S,4S)-4-Hydroxy-2,3,4,5-tetrahydrodipicolinate + NADH + H+ (R04198, EC 1.17.1.8). Catalysed by 4-hydroxy-tetrahydrodipicolinate reductase: BHAMNSH16_09680. Alternatively: 2,3,4,5-Tetrahydrodipicolinate + NADP+ + H2O <=> (2S,4S)-4-Hydroxy-2,3,4,5-tetrahydrodipicolinate + NADPH + H+ (R04199, EC 1.17.1.8). Catalysed by 4-hydroxy-tetrahydrodipicolinate reductase: BHAMNSH16_09680.
(5) 2,3,4,5-Tetrahydrodipicolinate <=> N-Acetyl-L-2-amino-6-oxopimelate. 2,3,4,5-Tetrahydrodipicolinate + Acetyl-CoA + H2O <=> N-Acetyl-L-2-amino-6-oxopimelate + CoA (R04364, EC 2.3.1.89). Catalysed by tetrahydrodipicolinate N-acetyltransferase: BHAMNSH16_09685.
(6) N-Acetyl-L-2-amino-6-oxopimelate <=> N6-Acetyl-LL-2,6-diaminoheptanedioate. N6-Acetyl-LL-2,6-diaminoheptanedioate + 2-Oxoglutarate <=> N-Acetyl-L-2-amino-6-oxopimelate + L-Glutamate (R04467, EC 2.6.1.-). Catalysed by aminotransferase: BHAMNSH16_09695.
(7) N6-Acetyl-LL-2,6-diaminoheptanedioate <=> LL-2,6-Diaminoheptanedioate. Reaction R02733. No gene is listed for this step.
(8) LL-2,6-Diaminoheptanedioate <=> meso-2,6-Diaminoheptanedioate (R02735, EC 5.1.1.7). Catalysed by diaminopimelate epimerase: BHAMNSH16_02545.
(9) meso-2,6-Diaminoheptanedioate <=> L-Lysine. meso-2,6-Diaminoheptanedioate <=> L-Lysine + CO2 (R00451, EC 4.1.1.20). Catalysed by diaminopimelate decarboxylase: BHAMNSH16_02630.

## Methionine biosynthesis, aspartate => homoserine => methionine (module M00017, partly present)
(1) L-Aspartate <=> 4-Phospho-L-aspartate. Reaction R00480 (BHAMNSH16_06810), as in step 1 of module M00018.
(2) 4-Phospho-L-aspartate <=> L-Aspartate 4-semialdehyde. Reaction R02291 (BHAMNSH16_06510), as in step 2 of module M00018.
(3) L-Aspartate 4-semialdehyde <=> L-Homoserine. Reaction R01773 (BHAMNSH16_13960), as in step 3 of module M00018. Alternatively: Reaction R01775 (BHAMNSH16_13960), as in step 3 of module M00018.
(4) L-Homoserine <=> O-Succinyl-L-homoserine. Succinyl-CoA + L-Homoserine <=> CoA + O-Succinyl-L-homoserine (R01777, EC 2.3.1.46). Catalysed by homoserine O-acetyltransferase/O-succinyltransferase: BHAMNSH16_05660.
(5) O-Succinyl-L-homoserine <=> L-Cystathionine. Reaction R03260. No gene is listed for this step.
(6) From the product of step 3: L-Homoserine <=> O-Phospho-L-homoserine. Reaction R01771 (BHAMNSH16_01055), as in step 4 of module M00018.
(7) O-Phospho-L-homoserine <=> L-Cystathionine. Reaction R13363. No gene is listed for this step.
(8) L-Cystathionine <=> L-Homocysteine. L-Cystathionine + H2O <=> L-Homocysteine + Ammonia + Pyruvate (R01286, EC 4.4.1.13). Catalysed by cysteine-S-conjugate beta-lyase: BHAMNSH16_01670.
(9) L-Homocysteine <=> L-Methionine. 5-Methyltetrahydrofolate + L-Homocysteine <=> Tetrahydrofolate + L-Methionine (R00946, EC 2.1.1.13). Catalysed by 5-methyltetrahydrofolate--homocysteine methyltransferase: BHAMNSH16_00260, BHAMNSH16_00265.

## C5 isoprenoid biosynthesis, non-mevalonate pathway (module M00096, partly present)
(1) D-Glyceraldehyde 3-phosphate + Pyruvate <=> 1-Deoxy-D-xylulose 5-phosphate. Pyruvate + D-Glyceraldehyde 3-phosphate <=> 1-Deoxy-D-xylulose 5-phosphate + CO2 (R05636, EC 2.2.1.7). Catalysed by 1-deoxy-D-xylulose-5-phosphate synthase: BHAMNSH16_12120.
(2) 1-Deoxy-D-xylulose 5-phosphate <=> 2-C-Methyl-D-erythritol 4-phosphate. 2-C-Methyl-D-erythritol 4-phosphate + NADP+ <=> 1-Deoxy-D-xylulose 5-phosphate + NADPH + H+ (R05688, EC 1.1.1.267). Catalysed by 1-deoxy-D-xylulose-5-phosphate reductoisomerase: BHAMNSH16_00210.
(3) 2-C-Methyl-D-erythritol 4-phosphate <=> 4-(Cytidine 5'-diphospho)-2-C-methyl-D-erythritol. 2-C-Methyl-D-erythritol 4-phosphate + CTP <=> 4-(Cytidine 5'-diphospho)-2-C-methyl-D-erythritol + Diphosphate (R05633, EC 2.7.7.60). Catalysed by 2-C-methyl-D-erythritol 4-phosphate cytidylyltransferase: BHAMNSH16_06020.
(4) 4-(Cytidine 5'-diphospho)-2-C-methyl-D-erythritol <=> 2-Phospho-4-(cytidine 5'-diphospho)-2-C-methyl-D-erythritol. 4-(Cytidine 5'-diphospho)-2-C-methyl-D-erythritol + ATP <=> 2-Phospho-4-(cytidine 5'-diphospho)-2-C-methyl-D-erythritol + ADP (R05634, EC 2.7.1.148). Catalysed by 4-diphosphocytidyl-2-C-methyl-D-erythritol kinase: BHAMNSH16_05225.
(5) 2-Phospho-4-(cytidine 5'-diphospho)-2-C-methyl-D-erythritol <=> 2-C-Methyl-D-erythritol 2,4-cyclodiphosphate. 2-Phospho-4-(cytidine 5'-diphospho)-2-C-methyl-D-erythritol <=> 2-C-Methyl-D-erythritol 2,4-cyclodiphosphate + CMP (R05637, EC 4.6.1.12). Catalysed by 2-C-methyl-D-erythritol 2,4-cyclodiphosphate synthase: BHAMNSH16_10010.
(6) 2-C-Methyl-D-erythritol 2,4-cyclodiphosphate <=> 1-Hydroxy-2-methyl-2-butenyl 4-diphosphate. 2-C-Methyl-D-erythritol 2,4-cyclodiphosphate + 2 Reduced ferredoxin <=> 1-Hydroxy-2-methyl-2-butenyl 4-diphosphate + H2O + 2 Oxidized ferredoxin (R08689, EC 1.17.7.1). Catalysed by (E)-4-hydroxy-3-methylbut-2-enyl-diphosphate synthase: BHAMNSH16_03845. Alternatively: 1-Hydroxy-2-methyl-2-butenyl 4-diphosphate + H2O + Oxidized flavodoxin <=> 2-C-Methyl-D-erythritol 2,4-cyclodiphosphate + Reduced flavodoxin (R10859, EC 1.17.7.3). Catalysed by (E)-4-hydroxy-3-methylbut-2-enyl-diphosphate synthase: BHAMNSH16_03845.
(7) 1-Hydroxy-2-methyl-2-butenyl 4-diphosphate <=> Isopentenyl diphosphate. Reaction R05884. No gene is listed for this step.
(8) Isopentenyl diphosphate <=> Dimethylallyl diphosphate. Reaction R01123. No gene is listed for this step.

## Shikimate pathway, phosphoenolpyruvate + erythrose-4P => chorismate (module M00022, partly present)
(1) Phosphoenolpyruvate + D-Erythrose 4-phosphate <=> 2-Dehydro-3-deoxy-D-arabino-heptonate 7-phosphate. Phosphoenolpyruvate + D-Erythrose 4-phosphate + H2O <=> 2-Dehydro-3-deoxy-D-arabino-heptonate 7-phosphate + Orthophosphate (R01826, EC 2.5.1.54). Catalysed by 3-deoxy-7-phosphoheptulonate synthase: BHAMNSH16_00910, BHAMNSH16_04150.
(2) 2-Dehydro-3-deoxy-D-arabino-heptonate 7-phosphate <=> 3-Dehydroquinate. 2-Dehydro-3-deoxy-D-arabino-heptonate 7-phosphate <=> 3-Dehydroquinate + Orthophosphate (R03083, EC 4.2.3.4). Catalysed by 3-dehydroquinate synthase: BHAMNSH16_03105.
(3) 3-Dehydroquinate <=> 3-Dehydroshikimate. 3-Dehydroquinate <=> 3-Dehydroshikimate + H2O (R03084, EC 4.2.1.10). Catalysed by 3-dehydroquinate dehydratase I: BHAMNSH16_10605; 3-dehydroquinate dehydratase II: BHAMNSH16_01090.
(4) 3-Dehydroshikimate <=> Shikimate. Reaction R02413. No gene is listed for this step.
(5) Shikimate <=> Shikimate 3-phosphate. ATP + Shikimate <=> ADP + Shikimate 3-phosphate (R02412, EC 2.7.1.71). Catalysed by shikimate kinase: BHAMNSH16_04045.
(6) Shikimate 3-phosphate <=> 5-O-(1-Carboxyvinyl)-3-phosphoshikimate. Phosphoenolpyruvate + Shikimate 3-phosphate <=> Orthophosphate + 5-O-(1-Carboxyvinyl)-3-phosphoshikimate (R03460, EC 2.5.1.19). Catalysed by 3-phosphoshikimate 1-carboxyvinyltransferase: BHAMNSH16_02220.
(7) 5-O-(1-Carboxyvinyl)-3-phosphoshikimate <=> Chorismate. 5-O-(1-Carboxyvinyl)-3-phosphoshikimate <=> Chorismate + Orthophosphate (R01714, EC 4.2.3.5). Catalysed by chorismate synthase: BHAMNSH16_09550.

## Riboflavin biosynthesis, plants and bacteria, GTP => riboflavin/FMN/FAD (module M00125, partly present)
(1) GTP <=> 2,5-Diamino-6-(5-phospho-D-ribosylamino)pyrimidin-4(3H)-one. GTP + 4 H2O <=> Formate + 2,5-Diamino-6-(5-phospho-D-ribosylamino)pyrimidin-4(3H)-one + 2 Orthophosphate (R00425, EC 3.5.4.25). Catalysed by 3,4-dihydroxy 2-butanone 4-phosphate synthase / GTP cyclohydrolase II: BHAMNSH16_08640.
(2) 2,5-Diamino-6-(5-phospho-D-ribosylamino)pyrimidin-4(3H)-one <=> 5-Amino-6-(5'-phosphoribosylamino)uracil. 2,5-Diamino-6-(5-phospho-D-ribosylamino)pyrimidin-4(3H)-one + H2O <=> 5-Amino-6-(5'-phosphoribosylamino)uracil + Ammonia (R03459, EC 3.5.4.26). Catalysed by diaminohydroxyphosphoribosylaminopyrimidine deaminase / 5-amino-6-(5-phosphoribosylamino)uracil reductase: BHAMNSH16_08650.
(3) 5-Amino-6-(5'-phosphoribosylamino)uracil <=> 5-Amino-6-(5'-phospho-D-ribitylamino)uracil. 5-Amino-6-(5'-phospho-D-ribitylamino)uracil + NADP+ <=> 5-Amino-6-(5'-phosphoribosylamino)uracil + NADPH + H+ (R03458, EC 1.1.1.193). Catalysed by diaminohydroxyphosphoribosylaminopyrimidine deaminase / 5-amino-6-(5-phosphoribosylamino)uracil reductase: BHAMNSH16_08650.
(4) 5-Amino-6-(5'-phospho-D-ribitylamino)uracil <=> 5-Amino-6-(1-D-ribitylamino)uracil. Reaction R07280. No gene is listed for this step.
(5) New starting compound: D-Ribulose 5-phosphate <=> L-3,4-Dihydroxybutan-2-one 4-phosphate. D-Ribulose 5-phosphate <=> L-3,4-Dihydroxybutan-2-one 4-phosphate + Formate (R07281, EC 4.1.99.12). Catalysed by 3,4-dihydroxy 2-butanone 4-phosphate synthase / GTP cyclohydrolase II: BHAMNSH16_08640.
(6) 5-Amino-6-(1-D-ribitylamino)uracil + L-3,4-Dihydroxybutan-2-one 4-phosphate <=> 6,7-Dimethyl-8-(D-ribityl)lumazine. 5-Amino-6-(1-D-ribitylamino)uracil + L-3,4-Dihydroxybutan-2-one 4-phosphate <=> 6,7-Dimethyl-8-(D-ribityl)lumazine + 2 H2O + Orthophosphate (R04457, EC 2.5.1.78). Catalysed by 6,7-dimethyl-8-ribityllumazine synthase: BHAMNSH16_08630.
(7) 6,7-Dimethyl-8-(D-ribityl)lumazine <=> Riboflavin. 2 6,7-Dimethyl-8-(D-ribityl)lumazine <=> Riboflavin + 5-Amino-6-(1-D-ribitylamino)uracil (R00066, EC 2.5.1.9). Catalysed by riboflavin synthase: BHAMNSH16_08645.
(8) Riboflavin <=> FMN. Reaction R00549. No gene is listed for this step.
(9) FMN <=> FAD. Reaction R00161. No gene is listed for this step.

## KDO2-lipid A biosynthesis, Raetz pathway, LpxL-LpxM type (module M00060, partly present)
(1) UDP-N-acetyl-alpha-D-glucosamine <=> UDP-3-O-(3-hydroxytetradecanoyl)-N-acetylglucosamine. (3R)-3-Hydroxytetradecanoyl-[acyl-carrier protein] + UDP-N-acetyl-alpha-D-glucosamine <=> Acyl-carrier protein + UDP-3-O-(3-hydroxytetradecanoyl)-N-acetylglucosamine (R04567, EC 2.3.1.129). Catalysed by UDP-N-acetylglucosamine acyltransferase: BHAMNSH16_05330.
(2) UDP-3-O-(3-hydroxytetradecanoyl)-N-acetylglucosamine <=> UDP-3-O-(3-hydroxytetradecanoyl)-D-glucosamine. UDP-3-O-(3-hydroxytetradecanoyl)-N-acetylglucosamine + H2O <=> UDP-3-O-(3-hydroxytetradecanoyl)-D-glucosamine + Acetate (R04587, EC 3.5.1.108). Catalysed by UDP-3-O-[3-hydroxymyristoyl] N-acetylglucosamine deacetylase: BHAMNSH16_10135.
(3) UDP-3-O-(3-hydroxytetradecanoyl)-D-glucosamine <=> UDP-2,3-bis(3-hydroxytetradecanoyl)glucosamine. UDP-3-O-(3-hydroxytetradecanoyl)-D-glucosamine + (3R)-3-Hydroxytetradecanoyl-[acyl-carrier protein] <=> UDP-2,3-bis(3-hydroxytetradecanoyl)glucosamine + Acyl-carrier protein (R04550, EC 2.3.1.191). Catalysed by UDP-3-O-[3-hydroxymyristoyl] glucosamine N-acyltransferase: BHAMNSH16_09745.
(4) UDP-2,3-bis(3-hydroxytetradecanoyl)glucosamine <=> Lipid X. Reaction R04549. No gene is listed for this step.
(5) UDP-2,3-bis(3-hydroxytetradecanoyl)glucosamine + Lipid X <=> Lipid A disaccharide. UDP-2,3-bis(3-hydroxytetradecanoyl)glucosamine + Lipid X <=> UDP + Lipid A disaccharide (R04606, EC 2.4.1.182). Catalysed by lipid-A-disaccharide synthase: BHAMNSH16_05335.
(6) Lipid A disaccharide <=> 2,3,2'3'-Tetrakis(3-hydroxytetradecanoyl)-D-glucosaminyl-1,6-beta-D-glucosamine 1,4'-bisphosphate. Reaction R04657. No gene is listed for this step.
(7) 2,3,2'3'-Tetrakis(3-hydroxytetradecanoyl)-D-glucosaminyl-1,6-beta-D-glucosamine 1,4'-bisphosphate <=> 3-Deoxy-D-manno-octulosonyl-lipid IV(A). 2,3,2'3'-Tetrakis(3-hydroxytetradecanoyl)-D-glucosaminyl-1,6-beta-D-glucosamine 1,4'-bisphosphate + CMP-3-deoxy-D-manno-octulosonate <=> 3-Deoxy-D-manno-octulosonyl-lipid IV(A) + CMP (R04658, EC 2.4.99.12). Catalysed by 3-deoxy-D-manno-octulosonic-acid transferase: BHAMNSH16_01845.
(8) 3-Deoxy-D-manno-octulosonyl-lipid IV(A) <=> KDO2-lipid IVA. 3-Deoxy-D-manno-octulosonyl-lipid IV(A) + CMP-3-deoxy-D-manno-octulosonate <=> KDO2-lipid IVA + CMP (R05074, EC 2.4.99.13). Catalysed by 3-deoxy-D-manno-octulosonic-acid transferase: BHAMNSH16_01845.
(9) KDO2-lipid IVA <=> Lauroyl-KDO2-lipid IV(A). Reaction R05146. No gene is listed for this step.
(10) Lauroyl-KDO2-lipid IV(A) <=> KDO2-lipid A. Reaction R05075. No gene is listed for this step.

## Pimeloyl-ACP biosynthesis, BioC-BioH pathway, malonyl-ACP => pimeloyl-ACP (module M00572, partly present)
(1) Malonyl-[acyl-carrier protein] <=> Malonyl-[acp] methyl ester. Reaction R09543. No gene is listed for this step.
(2) Malonyl-[acp] methyl ester <=> 3-Ketoglutaryl-[acp] methyl ester. Malonyl-[acp] methyl ester + Malonyl-[acyl-carrier protein] <=> 3-Ketoglutaryl-[acp] methyl ester + CO2 + Acyl-carrier protein (R10115, EC 2.3.1.179, 2.3.1.41). Catalysed by 3-oxoacyl-[acyl-carrier-protein] synthase I: BHAMNSH16_13585; 3-oxoacyl-[acyl-carrier-protein] synthase II: BHAMNSH16_11595.
(3) 3-Ketoglutaryl-[acp] methyl ester <=> 3-Hydroxyglutaryl-[acp] methyl ester. 3-Ketoglutaryl-[acp] methyl ester + NADPH + H+ <=> 3-Hydroxyglutaryl-[acp] methyl ester + NADP+ (R10116, EC 1.1.1.100). Catalysed by 3-oxoacyl-[acyl-carrier protein] reductase: BHAMNSH16_11605, BHAMNSH16_13595.
(4) 3-Hydroxyglutaryl-[acp] methyl ester <=> Enoylglutaryl-[acp] methyl ester. 3-Hydroxyglutaryl-[acp] methyl ester <=> Enoylglutaryl-[acp] methyl ester + H2O (R10117, EC 4.2.1.59). Catalysed by 3-hydroxyacyl-[acyl-carrier-protein] dehydratase: BHAMNSH16_05325.
(5) Enoylglutaryl-[acp] methyl ester <=> Glutaryl-[acp] methyl ester. Reaction R10118. No gene is listed for this step.
(6) Glutaryl-[acp] methyl ester <=> 3-Ketopimeloyl-[acp] methyl ester. Glutaryl-[acp] methyl ester + Malonyl-[acyl-carrier protein] <=> 3-Ketopimeloyl-[acp] methyl ester + CO2 + Acyl-carrier protein (R10119, EC 2.3.1.179, 2.3.1.41). Catalysed by 3-oxoacyl-[acyl-carrier-protein] synthase I: BHAMNSH16_13585; 3-oxoacyl-[acyl-carrier-protein] synthase II: BHAMNSH16_11595.
(7) 3-Ketopimeloyl-[acp] methyl ester <=> 3-Hydroxypimeloyl-[acp] methyl ester. 3-Ketopimeloyl-[acp] methyl ester + NADPH + H+ <=> 3-Hydroxypimeloyl-[acp] methyl ester + NADP+ (R10120, EC 1.1.1.100). Catalysed by 3-oxoacyl-[acyl-carrier protein] reductase: BHAMNSH16_11605, BHAMNSH16_13595.
(8) 3-Hydroxypimeloyl-[acp] methyl ester <=> Enoylpimeloyl-[acp] methyl ester. 3-Hydroxypimeloyl-[acp] methyl ester <=> Enoylpimeloyl-[acp] methyl ester + H2O (R10121, EC 4.2.1.59). Catalysed by 3-hydroxyacyl-[acyl-carrier-protein] dehydratase: BHAMNSH16_05325.
(9) Enoylpimeloyl-[acp] methyl ester <=> Pimeloyl-[acyl-carrier protein] methyl ester. Reaction R10122. No gene is listed for this step.
(10) Pimeloyl-[acyl-carrier protein] methyl ester <=> Pimeloyl-[acyl-carrier protein]. Reaction R09725. No gene is listed for this step.

## UDP-MurNAc biosynthesis, Fru-6P => UDP-MurNAc (module M00995, partly present)
(1) D-Fructose 6-phosphate <=> D-Glucosamine 6-phosphate. L-Glutamine + D-Fructose 6-phosphate <=> L-Glutamate + D-Glucosamine 6-phosphate (R00768, EC 2.6.1.16). Catalysed by glutamine---fructose-6-phosphate transaminase (isomerizing): BHAMNSH16_03755.
(2) D-Glucosamine 6-phosphate <=> alpha-D-Glucosamine 1-phosphate. Reaction R02060. No gene is listed for this step.
(3) alpha-D-Glucosamine 1-phosphate <=> N-Acetyl-alpha-D-glucosamine 1-phosphate. Acetyl-CoA + alpha-D-Glucosamine 1-phosphate <=> CoA + N-Acetyl-alpha-D-glucosamine 1-phosphate (R05332, EC 2.3.1.157). Catalysed by bifunctional UDP-N-acetylglucosamine pyrophosphorylase / glucosamine-1-phosphate N-acetyltransferase: BHAMNSH16_00240.
(4) N-Acetyl-alpha-D-glucosamine 1-phosphate <=> UDP-N-acetyl-alpha-D-glucosamine. UTP + N-Acetyl-alpha-D-glucosamine 1-phosphate <=> Diphosphate + UDP-N-acetyl-alpha-D-glucosamine (R00416, EC 2.7.7.23). Catalysed by bifunctional UDP-N-acetylglucosamine pyrophosphorylase / glucosamine-1-phosphate N-acetyltransferase: BHAMNSH16_00240.
(5) UDP-N-acetyl-alpha-D-glucosamine <=> UDP-N-acetyl-3-(1-carboxyvinyl)-D-glucosamine. Phosphoenolpyruvate + UDP-N-acetyl-alpha-D-glucosamine <=> UDP-N-acetyl-3-(1-carboxyvinyl)-D-glucosamine + Orthophosphate (R00660, EC 2.5.1.7). Catalysed by UDP-N-acetylglucosamine 1-carboxyvinyltransferase: BHAMNSH16_06650.
(6) UDP-N-acetyl-3-(1-carboxyvinyl)-D-glucosamine <=> UDP-N-acetylmuramate. UDP-N-acetylmuramate + NAD+ <=> UDP-N-acetyl-3-(1-carboxyvinyl)-D-glucosamine + NADH + H+ (R03191, EC 1.3.1.98). Catalysed by UDP-N-acetylmuramate dehydrogenase: BHAMNSH16_02575, BHAMNSH16_13675. Alternatively: UDP-N-acetylmuramate + NADP+ <=> UDP-N-acetyl-3-(1-carboxyvinyl)-D-glucosamine + NADPH + H+ (R03192, EC 1.3.1.98). Catalysed by UDP-N-acetylmuramate dehydrogenase: BHAMNSH16_02575, BHAMNSH16_13675.

## Ornithine-ammonia cycle (module M00978, partly present)
(1) Ammonia <=> L-Glutamine. ATP + L-Glutamate + Ammonia <=> ADP + Orthophosphate + L-Glutamine (R00253, EC 6.3.1.2). Catalysed by glutamine synthetase: BHAMNSH16_00120.
(2) L-Glutamine <=> Carbamoyl phosphate. 2 ATP + L-Glutamine + HCO3- + H2O <=> 2 ADP + Orthophosphate + L-Glutamate + Carbamoyl phosphate (R00575, EC 6.3.5.5). Catalysed by carbamoyl-phosphate synthase large subunit: BHAMNSH16_04145; carbamoyl-phosphate synthase small subunit: BHAMNSH16_04140.
(3) Carbamoyl phosphate <=> L-Citrulline. Reaction R01398 (BHAMNSH16_05590), as in step 1 of module M00844.
(4) L-Citrulline <=> N-(L-Arginino)succinate. Reaction R01954 (BHAMNSH16_05595), as in step 2 of module M00844.
(5) N-(L-Arginino)succinate <=> L-Arginine. Reaction R01086 (BHAMNSH16_05600), as in step 3 of module M00844.
(6) L-Arginine <=> CO2 + Ammonia. Reaction R13308. No gene is listed for this step.

## Guanine ribonucleotide biosynthesis, IMP => GDP,GTP (module M00050, partly present)
(1) IMP <=> Xanthosine 5'-phosphate. IMP + NAD+ + H2O <=> Xanthosine 5'-phosphate + NADH + H+ (R01130, EC 1.1.1.205). Catalysed by IMP dehydrogenase: BHAMNSH16_05060.
(2) Xanthosine 5'-phosphate <=> GMP. ATP + Xanthosine 5'-phosphate + Ammonia <=> AMP + Diphosphate + GMP (R01230, EC 6.3.5.2). Catalysed by GMP synthase (glutamine-hydrolysing): BHAMNSH16_11280. Alternatively: ATP + Xanthosine 5'-phosphate + L-Glutamine + H2O <=> AMP + Diphosphate + GMP + L-Glutamate (R01231, EC 6.3.5.2). Catalysed by GMP synthase (glutamine-hydrolysing): BHAMNSH16_11280.
(3) GMP <=> GDP. ATP + GMP <=> ADP + GDP (R00332, EC 2.7.4.8). Catalysed by guanylate kinase: BHAMNSH16_12385.
(4) GDP <=> GTP. Reaction R00330. No gene is listed for this step.

## Deoxyribonucleotide biosynthesis, ADP/GDP/CDP/UDP => dATP/dGTP/dCTP/dUTP (module M00053, partly present)
(1) ADP <=> dADP. dADP + Thioredoxin disulfide + H2O <=> Thioredoxin + ADP (R02017, EC 1.17.4.1). Catalysed by ribonucleoside-diphosphate reductase alpha chain: BHAMNSH16_14140; ribonucleoside-diphosphate reductase beta chain: BHAMNSH16_14145.
(2) dADP <=> dATP. Reaction R01137. No gene is listed for this step.
(3) New starting compound: GDP <=> dGDP. dGDP + Thioredoxin disulfide + H2O <=> GDP + Thioredoxin (R02019, EC 1.17.4.1). Catalysed by ribonucleoside-diphosphate reductase alpha chain: BHAMNSH16_14140; ribonucleoside-diphosphate reductase beta chain: BHAMNSH16_14145.
(4) dGDP <=> dGTP. Reaction R01857. No gene is listed for this step.
(5) New starting compound: CDP <=> dCDP. dCDP + Thioredoxin disulfide + H2O <=> Thioredoxin + CDP (R02024, EC 1.17.4.1). Catalysed by ribonucleoside-diphosphate reductase alpha chain: BHAMNSH16_14140; ribonucleoside-diphosphate reductase beta chain: BHAMNSH16_14145.
(6) dCDP <=> dCTP. Reaction R02326. No gene is listed for this step.
(7) New starting compound: UDP <=> dUDP. dUDP + Thioredoxin disulfide + H2O <=> Thioredoxin + UDP (R02018, EC 1.17.4.1). Catalysed by ribonucleoside-diphosphate reductase alpha chain: BHAMNSH16_14140; ribonucleoside-diphosphate reductase beta chain: BHAMNSH16_14145.
(8) dUDP <=> dUTP. Reaction R02331. No gene is listed for this step.

## Molybdenum cofactor biosynthesis, GTP => molybdenum cofactor (module M00880, partly present)
(1) GTP <=> (8S)-3',8-Cyclo-7,8-dihydroguanosine 5'-triphosphate. GTP + S-Adenosyl-L-methionine + Reduced acceptor <=> (8S)-3',8-Cyclo-7,8-dihydroguanosine 5'-triphosphate + 5'-Deoxyadenosine + L-Methionine + Acceptor (R09394, EC 4.1.99.22). Catalysed by GTP 3',8-cyclase: BHAMNSH16_00465.
(2) (8S)-3',8-Cyclo-7,8-dihydroguanosine 5'-triphosphate <=> Precursor Z. (8S)-3',8-Cyclo-7,8-dihydroguanosine 5'-triphosphate + H2O <=> Precursor Z + Diphosphate (R11372, EC 4.6.1.17). Catalysed by cyclic pyranopterin monophosphate synthase: BHAMNSH16_00470.
(3) Precursor Z <=> Molybdopterin. Reaction R09395. No gene is listed for this step.
(4) Molybdopterin <=> Adenylated molybdopterin. ATP + Molybdopterin <=> Diphosphate + Adenylated molybdopterin (R09726, EC 2.7.7.75). Catalysed by molybdopterin adenylyltransferase: BHAMNSH16_00445.
(5) Adenylated molybdopterin <=> Molybdoenzyme molybdenum cofactor. Adenylated molybdopterin + Molybdate <=> Molybdoenzyme molybdenum cofactor + AMP + H2O (R09735, EC 2.10.1.1). Catalysed by molybdopterin molybdotransferase: BHAMNSH16_00460.

## Pyrimidine deoxyribonucleotide biosynthesis, UDP => dTTP (module M00938, partly present)
(1) UDP <=> dUDP. Reaction R02018 (BHAMNSH16_14140, BHAMNSH16_14145), as in step 7 of module M00053.
(2) dUDP <=> dUTP. Reaction R02331. No gene is listed for this step.
(3) dUTP <=> dUMP. dUTP + H2O <=> dUMP + Diphosphate (R02100, EC 3.6.1.23). Catalysed by dUTP diphosphatase: BHAMNSH16_00625.
(4) dUMP <=> dTMP. dUMP + 5,10-Methylenetetrahydrofolate <=> Dihydrofolate + dTMP (R02101, EC 2.1.1.45). Catalysed by thymidylate synthase: BHAMNSH16_01780.
(5) dTMP <=> dTDP. ATP + dTMP <=> ADP + dTDP (R02094, EC 2.7.4.9). Catalysed by dTMP kinase: BHAMNSH16_06455.
(6) dTDP <=> dTTP. Reaction R02093. No gene is listed for this step.

## Adenine ribonucleotide degradation, AMP => Urate (module M00958, partly present)
(1) AMP <=> IMP. Reaction R00181. No gene is listed for this step.
